Pathway: Pentose and glucuronate interconversions - Xylella fastidiosa MUL0034
KEGG pathway xfl00040
Organism: Xylella fastidiosa MUL0034 (Prokaryotes > Bacteria > other Gammaproteobacteria > Xylella)
Genes are placed on KEGG's reference pathway by orthology. The organism may not use every step.
Only part of this genome's gene assignments is listed here.
Class: Metabolism > Carbohydrate metabolism

Reactions
* UDP-glucose <=> UDP-glucuronate. UDP-glucose + H2O + 2 NAD+ <=> UDP-glucuronate + 2 NADH + 2 H+ (R00286, EC 1.1.1.22). Catalysed by UDPglucose 6-dehydrogenase: P303_05485.
* Pectate => Digalacturonate. Pectate + H2O <=> Digalacturonate + Pectate (R02360, EC 3.2.1.15). Catalysed by polygalacturonase: P303_07170.
* D-Glucose 1-phosphate => UDP-glucose. UTP + D-Glucose 1-phosphate <=> Diphosphate + UDP-glucose (R00289, EC 2.7.7.9). Catalysed by UTP--glucose-1-phosphate uridylyltransferase: P303_06990.
* Pectate => D-Galacturonate. Pectate + H2O <=> D-Galacturonate + Pectate (R01982, EC 3.2.1.15). Catalysed by polygalacturonase: P303_07170.
* D-Ribulose 5-phosphate <=> D-Xylulose 5-phosphate (R01529, EC 5.1.3.1). Catalysed by ribulose-phosphate 3-epimerase: P303_11050.
